One subsystem of AGORA2 Escherichia coli O113 H21 str CL 3, a genome-scale metabolic model of Escherichia coli O113 H21 str CL 3, version 2.01: 10 reactions and 8 genes.

1. acetyl-CoA C-acyltransferase (butanoyl-CoA) (r), EC 2.3.1.16
   Acetyl-CoA + Butanoyl-CoA <-> 3-Oxohexanoyl-CoA + Coenzyme A  (cytosol)
   Genes: (KEM_RS0109515 or KEM_RS0119215 or KEM_RS0112645) or (KEM_RS0109515 or KEM_RS0111905 or KEM_RS0112645 or KEM_RS0119215)
   MetaNetX MNXR343

2. acetyl-CoA C-acyltransferase (hexanoyl-CoA) (r), EC 2.3.1.16
   Acetyl-CoA + Hexanoyl-CoA (n-C6:0CoA) <-> 3-Oxooctanoyl-CoA + Coenzyme A  (cytosol)
   Genes: KEM_RS0112645 or KEM_RS0119215 or KEM_RS0109515
   MetaNetX MNXR344

3. acetyl-CoA C-acyltransferase (octanoyl-CoA) (r), EC 2.3.1.16
   Acetyl-CoA + Octanoyl-CoA (n-C8:0CoA) <-> 3-Oxodecanoyl-CoA + Coenzyme A  (cytosol)
   Genes: KEM_RS0112645 or KEM_RS0119215 or KEM_RS0109515
   MetaNetX MNXR345

4. acetyl-CoA C-acyltransferase (decanoyl-CoA) (r), EC 2.3.1.16
   Acetyl-CoA + Decanoyl-CoA (n-C10:0CoA) <-> 3-Oxododecanoyl-CoA + Coenzyme A  (cytosol)
   Genes: KEM_RS0109515 or KEM_RS0112645 or KEM_RS0119215
   MetaNetX MNXR346

5. acetyl-CoA C-acyltransferase (dodecanoyl-CoA) (r), EC 2.3.1.16
   Acetyl-CoA + Dodecanoyl-CoA (n-C12:0CoA) <-> 3-Oxotetradecanoyl-CoA + Coenzyme A  (cytosol)
   Genes: KEM_RS0119215 or KEM_RS0112645 or KEM_RS0109515
   MetaNetX MNXR347

6. acetyl-CoA C-acyltransferase (tetradecanoyl-CoA) (r), EC 2.3.1.16
   Acetyl-CoA + Tetradecanoyl-CoA (n-C14:0CoA) <-> 3-oxopalmitoyl-CoA(4-) + Coenzyme A  (cytosol)
   Genes: KEM_RS0109515 or KEM_RS0119215 or KEM_RS0112645
   MetaNetX MNXR348

7. Acetyl Coenzyme A Acp Transacylase, EC 2.3.1.38
   acyl carrier protein + Acetyl-CoA <-> Acetyl-ACP + Coenzyme A  (cytosol)
   Genes: KEM_RS0110545 and KEM_RS0110565
   MetaNetX MNXR35617

8. Butyrobetainyl-CoA conversion to crotonobetainyl-CoA
   gamma-butyrobetainyl-CoA + Nicotinamide adenine dinucleotide <-> crotonobetainyl-CoA + proton + Nicotinamide adenine dinucleotide - reduced  (cytosol)

9. crotonobetainyl-CoA: carnitine CoA transferase, EC 2.8.3.21
   L-Carnitine + crotonobetainyl-CoA <-> L-Carnitinyl-CoA + crotonobetaine  (cytosol)
   Genes: KEM_RS0107910
   MetaNetX MNXR94174

10. Malonyl Coenzyme A-Acp Transacylase, EC 2.3.1.85
   acyl carrier protein + Malonyl-CoA <-> Coenzyme A + Malonyl-[acyl-carrier protein]  (cytosol)
   Genes: KEM_RS0110550
   MetaNetX MNXR35619

Genes: KEM_RS0109515, KEM_RS0119215, KEM_RS0112645, KEM_RS0111905, KEM_RS0110545, KEM_RS0110565, KEM_RS0107910, KEM_RS0110550

Subsystem: Fatty acid oxidation